# Glycine, serine and threonine metabolism - Sphingorhabdus sp. M41
KEGG pathway sphg00260
Organism: Sphingorhabdus sp. M41 (Prokaryotes > Bacteria > Alphaproteobacteria > Sphingorhabdus)
Derived from the reference map by orthology, which does not show that the pathway is active here.
Class: Metabolism > Amino acid metabolism

Threonine biosynthesis, aspartate => homoserine => threonine (module M00018, complete in this genome):
1) L-Aspartate => 4-Phospho-L-aspartate. ATP + L-Aspartate <=> ADP + 4-Phospho-L-aspartate (R00480, EC 2.7.2.4). Catalysed by aspartate kinase: AZE99_14915.
2) 4-Phospho-L-aspartate => L-Aspartate 4-semialdehyde. L-Aspartate 4-semialdehyde + Orthophosphate + NADP+ <=> 4-Phospho-L-aspartate + NADPH + H+ (R02291, EC 1.2.1.11). Catalysed by aspartate-semialdehyde dehydrogenase: AZE99_07500.
3) L-Aspartate 4-semialdehyde <=> L-Homoserine. L-Homoserine + NAD+ <=> L-Aspartate 4-semialdehyde + NADH + H+ (R01773, EC 1.1.1.3). Catalysed by homoserine dehydrogenase: AZE99_13500. Alternatively: L-Homoserine + NADP+ <=> L-Aspartate 4-semialdehyde + NADPH + H+ (R01775, EC 1.1.1.3). Catalysed by homoserine dehydrogenase: AZE99_13500.
4) L-Homoserine => O-Phospho-L-homoserine. ATP + L-Homoserine <=> ADP + O-Phospho-L-homoserine (R01771, EC 2.7.1.39). Catalysed by homoserine kinase type II: AZE99_10820.
5) O-Phospho-L-homoserine => L-Threonine. O-Phospho-L-homoserine + H2O <=> L-Threonine + Orthophosphate (R01466, EC 4.2.3.1). Catalysed by threonine synthase: AZE99_01160, AZE99_13185.

Serine biosynthesis, glycerate-3P => serine (module M00020, complete in this genome):
1) 3-Phospho-D-glycerate <=> 3-Phosphonooxypyruvate. 3-Phospho-D-glycerate + NAD+ <=> 3-Phosphonooxypyruvate + NADH + H+ (R01513, EC 1.1.1.95). Catalysed by D-3-phosphoglycerate dehydrogenase / 2-oxoglutarate reductase: AZE99_01500.
2) 3-Phosphonooxypyruvate <=> O-Phospho-L-serine. O-Phospho-L-serine + 2-Oxoglutarate <=> 3-Phosphonooxypyruvate + L-Glutamate (R04173, EC 2.6.1.52). Catalysed by phosphoserine aminotransferase: AZE99_01505.
3) O-Phospho-L-serine => L-Serine. O-Phospho-L-serine + H2O <=> L-Serine + Orthophosphate (R00582, EC 3.1.3.3). Catalysed by phosphoserine phosphatase: AZE99_07250.

Glycine cleavage system (module M00621, complete in this genome):
1) Glycine + Lipoylprotein <=> [Protein]-S8-aminomethyldihydrolipoyllysine + CO2 (R03425, EC 1.4.4.2). Catalysed by glycine cleavage system P protein (glycine dehydrogenase) subunit 1: AZE99_10620; glycine cleavage system P protein (glycine dehydrogenase) subunit 2: AZE99_10615.
2) [Protein]-S8-aminomethyldihydrolipoyllysine + Tetrahydrofolate <=> Dihydrolipoylprotein + 5,10-Methylenetetrahydrofolate + Ammonia (R04125, EC 2.1.2.10). Catalysed by glycine cleavage system T protein (aminomethyltransferase): AZE99_10630.
3) Dihydrolipoylprotein => Lipoylprotein. Dihydrolipoylprotein + NAD+ <=> Lipoylprotein + NADH + H+ (R03815, EC 1.8.1.4). Catalysed by dihydrolipoyl dehydrogenase: AZE99_01220, AZE99_07015, AZE99_07795.
4) From the substrate of step 2: Glycine + Tetrahydrofolate => Ammonia + 5,10-Methylenetetrahydrofolate. Glycine + Tetrahydrofolate + NAD+ <=> 5,10-Methylenetetrahydrofolate + Ammonia + CO2 + NADH + H+ (R01221, EC 1.4.1.27). Catalysed by glycine cleavage system P protein (glycine dehydrogenase) subunit 1: AZE99_10620; glycine cleavage system P protein (glycine dehydrogenase) subunit 2: AZE99_10615; dihydrolipoyl dehydrogenase: AZE99_01220, AZE99_07015, AZE99_07795; glycine cleavage system T protein (aminomethyltransferase): AZE99_10630; glycine cleavage system H protein: AZE99_10625.

Further reactions:
* Glycine <=> L-Serine. 5,10-Methylenetetrahydrofolate + Glycine + H2O <=> Tetrahydrofolate + L-Serine (R00945, EC 2.1.2.1). Catalysed by glycine hydroxymethyltransferase: glyA (AZE99_05435).
* L-Serine => Pyruvate. L-Serine <=> Pyruvate + Ammonia (R00220, EC 4.3.1.19). Catalysed by threonine dehydratase: AZE99_07630, AZE99_08745.
* L-Threonine <=> Glycine. L-Threonine <=> Glycine + Acetaldehyde (R00751, EC 4.1.2.48). Catalysed by threonine aldolase: AZE99_03290.
* Glycine => 5-Aminolevulinate. Succinyl-CoA + Glycine <=> 5-Aminolevulinate + CoA + CO2 (R00830, EC 2.3.1.37). Catalysed by 5-aminolevulinate synthase: AZE99_07640.
* Glycine <=> L-Allothreonine. L-Allothreonine <=> Glycine + Acetaldehyde (R06171, EC 4.1.2.48). Catalysed by threonine aldolase: AZE99_03290.
* L-Threonine => 2-Oxobutanoate. L-Threonine <=> 2-Oxobutanoate + Ammonia (R00996, EC 4.3.1.19). Catalysed by threonine dehydratase: AZE99_07630, AZE99_08745.
* L-Serine => Phosphatidylserine. CDP-diacylglycerol + L-Serine <=> CMP + Phosphatidylserine (R01800, EC 2.7.8.8). Catalysed by CDP-diacylglycerol---serine O-phosphatidyltransferase: AZE99_05255.
* L-Serine => L-Tryptophan. L-Serine + Indoleglycerol phosphate <=> L-Tryptophan + D-Glyceraldehyde 3-phosphate + H2O (R02722, EC 4.2.1.20). Catalysed by tryptophan synthase alpha chain: trpA (AZE99_05720); tryptophan synthase beta chain: AZE99_05725.
* D-Glycerate => 2-Phospho-D-glycerate. D-Glycerate + ATP <=> 2-Phospho-D-glycerate + ADP (R08572, EC 2.7.1.165). Catalysed by glycerate 2-kinase: AZE99_07840.
* 2-Phospho-D-glycerate <=> 3-Phospho-D-glycerate (R01518, EC 5.4.2.11). Catalysed by 2,3-bisphosphoglycerate-dependent phosphoglycerate mutase: gpmA (AZE99_03675).

Modules complete in this genome:
* Serine biosynthesis, glycerate-3P => serine (M00020)
* Threonine biosynthesis, aspartate => homoserine => threonine (M00018)
* Glycine cleavage system (M00621)
